Vitamin B6 metabolism in Enterococcus faecium 2006 70 121
Subsystem of AGORA2 Enterococcus faecium 2006 70 121, a genome-scale metabolic model of Enterococcus faecium 2006 70 121, version 2.01. It holds 4 reactions and 5 genes.

1. Erythrose 4-phosphate dehydrogenase, EC 1.2.1.72
   D-Erythrose 4-phosphate + H2O + NAD+ <=> 4-Phospho-D-erythronate + 2 H+ + NADH  (cytosol)
   Genes: 1157417.3.237.peg or 1157417.3.906.peg

2. Erythronate 4-phosphate (4per) dehydrogenase, EC 1.1.1.290
   4-Phospho-D-erythronate + NAD+ <=> H+ + NADH + 2-Oxo-3-hydroxy-4-phosphobutanoate  (cytosol)
   Genes: 1157417.3.1266_4.peg or 1157417.3.1361_4.peg

3. Pyridoxine biosynthesis glutamine amidotransferase, EC 2.4.2.-
   Glyceraldehyde 3-phosphate + L-glutamine + D-ribulose 5-phosphate(2-) => L-glutamate + 3 H2O + H+ + phosphate + Pyridoxal 5-phosphate  (cytosol)

4. Pyridoxal Kinase, EC 2.7.1.35
   ATP + Pyridoxal => ADP + H+ + Pyridoxal 5-phosphate  (cytosol)
   Genes: 1157417.3.799_12.peg

Genes: 1157417.3.237.peg, 1157417.3.906.peg, 1157417.3.1266_4.peg, 1157417.3.1361_4.peg, 1157417.3.799_12.peg